One subsystem of EMBL GEMs Comamonas terrigena NBRC 13299, a genome-scale metabolic model of Comamonas terrigena NBRC 13299: 24 reactions and 3 genes.
The model file names no subsystems; reactions are grouped by the subsystem or pathway that their identifiers have in BiGG, VMH, KEGG or MetaCyc, so a group may be only a fragment of its pathway.

1. 3 Hydroxyacyl ACPCoA Transacylase
   (R)-3-Hydroxydecanoyl-[acyl-carrier protein] + Coenzyme A <-> Acyl carrier protein + (R)-Hydroxydecanoyl-CoA  (cytosol)

2. 3 Hydroxyacyl ACPCoA Transacylase
   (R)-3-Hydroxydodecanoyl-[acyl-carrier protein] + Coenzyme A <-> Acyl carrier protein + (R)-3-Hydroxydodecanoyl-CoA  (cytosol)

3. 3 Hydroxyacyl ACPCoA Transacylase
   (R)-3-Hydroxytetradecanoyl-[acyl-carrier protein] + Coenzyme A <-> Acyl carrier protein + (R)-3-hydroxytetradecanoyl-coa  (cytosol)

4. 3 Hydroxyacyl ACPCoA Transacylase
   (R)-3-Hydroxyhexanoyl-[acyl-carrier protein] + Coenzyme A <-> Acyl carrier protein + (R)-Hydroxyhexanoyl-CoA  (cytosol)

5. 3 Hydroxyacyl ACPCoA Transacylase
   (R)-3-Hydroxyoctanoyl-[acyl-carrier protein] + Coenzyme A <-> Acyl carrier protein + (R)-Hydroxyoctanoyl-CoA  (cytosol)

6. PHAPC80
   (R)-Hydroxyoctanoyl-CoA + Medium-chain length Polyhydroxyalkanoate growing. -> Coenzyme A + C8:0-Medium-chain length Polyhydroxyalkanoate.  (cytosol)
   Genes: CT3_RS10055

7. DPHAPC80
   Coenzyme A + C8:0-Medium-chain length Polyhydroxyalkanoate. -> (R)-Hydroxyoctanoyl-CoA + Medium-chain length Polyhydroxyalkanoate growing.  (cytosol)
   Genes: WP_083520240.1

8. 3R  3 Hydroxyacyl CoANADP oxidoreductase, EC 1.1.1.36
   3-Oxooctanoyl-CoA + H+ + Nicotinamide adenine dinucleotide phosphate - reduced <-> Nicotinamide adenine dinucleotide phosphate + (R)-Hydroxyoctanoyl-CoA  (cytosol)
   Genes: fabG

9. PHAPC100
   (R)-Hydroxydecanoyl-CoA + Medium-chain length Polyhydroxyalkanoate growing. -> Coenzyme A + C10:0-Medium-chain length Polyhydroxyalkanoate.  (cytosol)
   Genes: CT3_RS10055

10. DPHAPC100
   Coenzyme A + C10:0-Medium-chain length Polyhydroxyalkanoate. -> (R)-Hydroxydecanoyl-CoA + Medium-chain length Polyhydroxyalkanoate growing.  (cytosol)
   Genes: WP_083520240.1

11. 3R  3 Hydroxyacyl CoANADP oxidoreductase, EC 1.1.1.36
   3-Oxodecanoyl-CoA + H+ + Nicotinamide adenine dinucleotide phosphate - reduced <-> Nicotinamide adenine dinucleotide phosphate + (R)-Hydroxydecanoyl-CoA  (cytosol)
   Genes: fabG

12. PHAPC120
   (R)-3-Hydroxydodecanoyl-CoA + Medium-chain length Polyhydroxyalkanoate growing. -> Coenzyme A + C12:0-Medium-chain length Polyhydroxyalkanoate.  (cytosol)
   Genes: CT3_RS10055

13. DPHAPC120
   Coenzyme A + C12:0-Medium-chain length Polyhydroxyalkanoate. -> (R)-3-Hydroxydodecanoyl-CoA + Medium-chain length Polyhydroxyalkanoate growing.  (cytosol)
   Genes: WP_083520240.1

14. R  Hydroxyacyl CoANADP oxidoreductase
   3-Oxododecanoyl-CoA + H+ + Nicotinamide adenine dinucleotide phosphate - reduced <-> Nicotinamide adenine dinucleotide phosphate + (R)-3-Hydroxydodecanoyl-CoA  (cytosol)
   Genes: fabG

15. PHAPC121
   (R)-Hydroxydodecanoyl-5-en-CoA + Medium-chain length Polyhydroxyalkanoate growing. -> Coenzyme A + C12:1-Medium-chain length Polyhydroxyalkanoate.  (cytosol)
   Genes: CT3_RS10055

16. DPHAPC121
   Coenzyme A + C12:1-Medium-chain length Polyhydroxyalkanoate. -> (R)-Hydroxydodecanoyl-5-en-CoA + Medium-chain length Polyhydroxyalkanoate growing.  (cytosol)
   Genes: WP_083520240.1

17. PHAPC140
   (R)-3-hydroxytetradecanoyl-coa + Medium-chain length Polyhydroxyalkanoate growing. -> Coenzyme A + C14:0-Medium-chain length Polyhydroxyalkanoate.  (cytosol)
   Genes: CT3_RS10055

18. DPHAPC140
   Coenzyme A + C14:0-Medium-chain length Polyhydroxyalkanoate. -> (R)-3-hydroxytetradecanoyl-coa + Medium-chain length Polyhydroxyalkanoate growing.  (cytosol)
   Genes: WP_083520240.1

19. 3R  3 Hydroxyacyl CoANADP oxidoreductase, EC 1.1.1.36
   3-Oxotetradecanoyl-CoA + H+ + Nicotinamide adenine dinucleotide phosphate - reduced <-> Nicotinamide adenine dinucleotide phosphate + (R)-3-hydroxytetradecanoyl-coa  (cytosol)
   Genes: fabG

20. PHAPC141
   (R)-3-hydroxy-cis-myristol-7-eoyl-CoA + Medium-chain length Polyhydroxyalkanoate growing. -> Coenzyme A + C14:1-Medium-chain length Polyhydroxyalkanoate.  (cytosol)
   Genes: CT3_RS10055

21. DPHAPC141
   Coenzyme A + C14:1-Medium-chain length Polyhydroxyalkanoate. -> (R)-3-hydroxy-cis-myristol-7-eoyl-CoA + Medium-chain length Polyhydroxyalkanoate growing.  (cytosol)
   Genes: WP_083520240.1

22. PHAPC60
   (R)-Hydroxyhexanoyl-CoA + Medium-chain length Polyhydroxyalkanoate growing. -> Coenzyme A + C6:0-Medium-chain length Polyhydroxyalkanoate  (cytosol)
   Genes: CT3_RS10055

23. DPHAPC60
   Coenzyme A + C6:0-Medium-chain length Polyhydroxyalkanoate -> (R)-Hydroxyhexanoyl-CoA + Medium-chain length Polyhydroxyalkanoate growing.  (cytosol)
   Genes: WP_083520240.1

24. 3R  3 Hydroxyacyl CoANADP oxidoreductase, EC 1.1.1.36
   3-Oxohexanoyl-CoA + H+ + Nicotinamide adenine dinucleotide phosphate - reduced <-> Nicotinamide adenine dinucleotide phosphate + (R)-Hydroxyhexanoyl-CoA  (cytosol)
   Genes: fabG

Subsystem: PHAs Metabolism